Nucleotide metabolism - Microlunatus elymi
KEGG pathway mik01232
Organism: Microlunatus elymi (Prokaryotes > Bacteria > Actinomycetota > Microlunatus)
The steps and any description are KEGG's general ones. This genome's genes are matched to them by orthology.
Only part of this genome's gene assignments is listed here.
Class: Pathway map

## Adenine ribonucleotide degradation, AMP => Urate (module M00958, partly present)
Step 1: AMP => IMP. Reaction R00181.
Step 2: IMP => Inosine. IMP + H2O <=> Inosine + Orthophosphate (R01126, EC 3.1.3.5). Catalysed by 5'-nucleotidase: FOE78_21465.
Step 3: From the substrate of step 1: AMP => Adenosine. AMP + H2O <=> Adenosine + Orthophosphate (R00183, EC 3.1.3.5). Catalysed by 5'-nucleotidase: FOE78_21465.
Step 4: Adenosine => Inosine. Adenosine + H2O <=> Inosine + Ammonia (R01560, EC 3.5.4.4). Catalysed by adenosine deaminase: FOE78_06820.
Step 5: Inosine <=> Hypoxanthine. Inosine + Orthophosphate <=> Hypoxanthine + alpha-D-Ribose 1-phosphate (R01863, EC 2.4.2.1). Catalysed by purine-nucleoside phosphorylase: FOE78_06935.
Step 6: Hypoxanthine => Xanthine. Reaction R01768 or R01769.
Step 7: Xanthine => Urate. Reaction R02103 or R02107.

## Guanine ribonucleotide degradation, GMP => Urate (module M00959, partly present)
Step 1: GMP => Guanosine. GMP + H2O <=> Guanosine + Orthophosphate (R01227, EC 3.1.3.5). Catalysed by 5'-nucleotidase: FOE78_21465.
Step 2: Guanosine <=> Guanine. Guanosine + Orthophosphate <=> Guanine + alpha-D-Ribose 1-phosphate (R02147, EC 2.4.2.1). Catalysed by purine-nucleoside phosphorylase: FOE78_06935.
Step 3: Guanine => Xanthine. Reaction R01676.
Step 4: Xanthine => Urate. Reaction R02103 or R02107.

## Further reactions
- dUMP => dTMP. dUMP + 5,10-Methylenetetrahydrofolate <=> Dihydrofolate + dTMP (R02101, EC 2.1.1.45). Catalysed by thymidylate synthase: FOE78_07715.
- dTMP => dTDP. ATP + dTMP <=> ADP + dTDP (R02094, EC 2.7.4.9). Catalysed by dTMP kinase: tmk (FOE78_03720).
- N6-(1,2-Dicarboxyethyl)-AMP => AMP. N6-(1,2-Dicarboxyethyl)-AMP <=> Fumarate + AMP (R01083, EC 4.3.2.2). Catalysed by adenylosuccinate lyase: FOE78_23225.
- Xanthosine 5'-phosphate => GMP. ATP + Xanthosine 5'-phosphate + Ammonia <=> AMP + Diphosphate + GMP (R01230, EC 6.3.5.2). Catalysed by GMP synthase (glutamine-hydrolysing): guaA (FOE78_06560).
- Xanthosine 5'-phosphate => GMP. ATP + Xanthosine 5'-phosphate + L-Glutamine + H2O <=> AMP + Diphosphate + GMP + L-Glutamate (R01231, EC 6.3.5.2). Catalysed by GMP synthase (glutamine-hydrolysing): guaA.
- UTP => CTP. ATP + UTP + Ammonia <=> ADP + Orthophosphate + CTP (R00571, EC 6.3.4.2). Catalysed by CTP synthase: FOE78_16420.
- UTP => CTP. ATP + UTP + L-Glutamine + H2O <=> ADP + Orthophosphate + CTP + L-Glutamate (R00573, EC 6.3.4.2). Catalysed by CTP synthase: FOE78_16420.
- Adenine <=> AMP. AMP + Diphosphate <=> Adenine + 5-Phospho-alpha-D-ribose 1-diphosphate (R00190, EC 2.4.2.7). Catalysed by adenine phosphoribosyltransferase: FOE78_13445.
- Hypoxanthine => IMP. IMP + Diphosphate <=> Hypoxanthine + 5-Phospho-alpha-D-ribose 1-diphosphate (R01132, EC 2.4.2.8). Catalysed by hypoxanthine phosphoribosyltransferase: hpt (FOE78_04040).
- GMP => IMP. IMP + Ammonia + NADP+ <=> GMP + NADPH + H+ (R01134, EC 1.7.1.7). Catalysed by GMP reductase: FOE78_18630.
- dGTP => Deoxyguanosine. dGTP + H2O <=> Deoxyguanosine + Triphosphate (R01856, EC 3.1.5.1). Catalysed by dGTPase: FOE78_10055.
- dGMP => Deoxyguanosine. dGMP + H2O <=> Deoxyguanosine + Orthophosphate (R01968, EC 3.1.3.5). Catalysed by 5'-nucleotidase: FOE78_21465.
- Deoxyguanosine <=> Guanine. Deoxyguanosine + Orthophosphate <=> Guanine + 2-Deoxy-D-ribose 1-phosphate (R01969, EC 2.4.2.1). Catalysed by purine-nucleoside phosphorylase: FOE78_06935.
- Guanine => GMP. GMP + Diphosphate <=> Guanine + 5-Phospho-alpha-D-ribose 1-diphosphate (R01229, EC 2.4.2.8). Catalysed by hypoxanthine phosphoribosyltransferase: hpt.
- Uracil => UMP. UMP + Diphosphate <=> Uracil + 5-Phospho-alpha-D-ribose 1-diphosphate (R00966, EC 2.4.2.9). Catalysed by pyrimidine operon attenuation protein / uracil phosphoribosyltransferase: pyrR (FOE78_08135).
- UMP => Uridine. UMP + H2O <=> Uridine + Orthophosphate (R00963, EC 3.1.3.5). Catalysed by 5'-nucleotidase: FOE78_21465.
- CMP => Cytidine. CMP + H2O <=> Cytidine + Orthophosphate (R00511, EC 3.1.3.5). Catalysed by 5'-nucleotidase: FOE78_21465.
- CMP <=> CDP. ATP + CMP <=> ADP + CDP (R00512, EC 2.7.4.25). Catalysed by CMP/dCMP kinase: cmk (FOE78_14220).
- dUMP => dUDP. ATP + dUMP <=> ADP + dUDP (R02098, EC 2.7.4.9). Catalysed by dTMP kinase: tmk.
- dUMP => Deoxyuridine. dUMP + H2O <=> Deoxyuridine + Orthophosphate (R02102, EC 3.1.3.5). Catalysed by 5'-nucleotidase: FOE78_21465.
- Deoxyuridine => dUMP. ATP + Deoxyuridine <=> ADP + dUMP (R02099, EC 2.7.1.21). Catalysed by thymidine kinase: FOE78_12065.
- dCMP => Deoxycytidine. dCMP + H2O <=> Deoxycytidine + Orthophosphate (R01664, EC 3.1.3.5). Catalysed by 5'-nucleotidase: FOE78_21465.
- dCMP <=> dCDP. ATP + dCMP <=> ADP + dCDP (R01665, EC 2.7.4.25). Catalysed by CMP/dCMP kinase: cmk.
- dTMP => Thymidine. dTMP + H2O <=> Thymidine + Orthophosphate (R01569, EC 3.1.3.5). Catalysed by 5'-nucleotidase: FOE78_21465.
- Thymidine => dTMP. ATP + Thymidine <=> ADP + dTMP (R01567, EC 2.7.1.21). Catalysed by thymidine kinase: FOE78_12065.
- dTTP => dTMP. dTTP + H2O <=> dTMP + Diphosphate (R11323, EC 3.6.1.-). Catalysed by nucleoside triphosphate pyrophosphatase: FOE78_07105.
- Inosine => Hypoxanthine. Inosine + H2O <=> Hypoxanthine + D-Ribose (R01770, EC 3.2.2.1). Catalysed by purine nucleosidase: FOE78_01630.
- Adenosine => Adenine. Adenosine + H2O <=> Adenine + D-Ribose (R01245, EC 3.2.2.1). Catalysed by purine nucleosidase: FOE78_01630.
- Adenosine <=> Adenine. Adenosine + Orthophosphate <=> Adenine + alpha-D-Ribose 1-phosphate (R01561, EC 2.4.2.1). Catalysed by purine-nucleoside phosphorylase: FOE78_06935.
- Xanthine => Xanthosine 5'-phosphate. Xanthosine 5'-phosphate + Diphosphate <=> Xanthine + 5-Phospho-alpha-D-ribose 1-diphosphate (R02142, EC 2.4.2.8). Catalysed by hypoxanthine phosphoribosyltransferase: hpt.
- Xanthosine 5'-phosphate => Xanthosine. Xanthosine 5'-phosphate + H2O <=> Xanthosine + Orthophosphate (R02719, EC 3.1.3.5). Catalysed by 5'-nucleotidase: FOE78_21465.
- Xanthosine => Xanthine. Xanthosine + H2O <=> Xanthine + D-Ribose (R02143, EC 3.2.2.1). Catalysed by purine nucleosidase: FOE78_01630.
- Xanthosine <=> Xanthine. Xanthosine + Orthophosphate <=> Xanthine + alpha-D-Ribose 1-phosphate (R02297, EC 2.4.2.1). Catalysed by purine-nucleoside phosphorylase: FOE78_06935.
- UTP => UMP. UTP + H2O <=> UMP + Diphosphate (R00662, EC 3.6.1.-). Catalysed by nucleoside triphosphate pyrophosphatase: FOE78_07105.
- CTP => CMP. CTP + H2O <=> CMP + Diphosphate (R00515, EC 3.6.1.-). Catalysed by nucleoside triphosphate pyrophosphatase: FOE78_07105.
- Guanosine => Guanine. Guanosine + H2O <=> Guanine + D-Ribose (R01677, EC 3.2.2.1). Catalysed by purine nucleosidase: FOE78_01630.
- XTP => Xanthosine 5'-phosphate. XTP + H2O <=> Xanthosine 5'-phosphate + Diphosphate (R02720, EC 3.6.1.66). Catalysed by XTP/dITP diphosphohydrolase: FOE78_07710.
- dITP => 2'-Deoxyinosine 5'-phosphate. dITP + H2O <=> 2'-Deoxyinosine 5'-phosphate + Diphosphate (R03531, EC 3.6.1.66). Catalysed by XTP/dITP diphosphohydrolase: FOE78_07710.
- 2'-Deoxyinosine 5'-phosphate => Deoxyinosine. 2'-Deoxyinosine 5'-phosphate + H2O <=> Deoxyinosine + Orthophosphate (R12958, EC 3.1.3.5). Catalysed by 5'-nucleotidase: FOE78_21465.
- Deoxyinosine <=> Hypoxanthine. Deoxyinosine + Orthophosphate <=> Hypoxanthine + 2-Deoxy-D-ribose 1-phosphate (R02748, EC 2.4.2.1). Catalysed by purine-nucleoside phosphorylase: FOE78_06935.
- dAMP => Deoxyadenosine. dAMP + H2O <=> Deoxyadenosine + Orthophosphate (R02088, EC 3.1.3.5). Catalysed by 5'-nucleotidase: FOE78_21465.
- Deoxyadenosine => Deoxyinosine. Deoxyadenosine + H2O <=> Deoxyinosine + Ammonia (R02556, EC 3.5.4.4). Catalysed by adenosine deaminase: FOE78_06820.
- Deoxyadenosine <=> Adenine. Deoxyadenosine + Orthophosphate <=> Adenine + 2-Deoxy-D-ribose 1-phosphate (R02557, EC 2.4.2.1). Catalysed by purine-nucleoside phosphorylase: FOE78_06935.

## Modules complete in this genome
- Adenine ribonucleotide biosynthesis, IMP => ADP,ATP (M00049)
